Pantothenate and CoA biosynthesis in Gordonia bronchialis DSM 43247
Subsystem of KBase model GCF_000024785.1, a genome-scale metabolic model of Gordonia bronchialis DSM 43247. It holds 11 reactions and 12 genes.
The model file names no subsystems; reactions are grouped by the subsystem or pathway that their identifiers have in BiGG, VMH, KEGG or MetaCyc, so a group may be only a fragment of its pathway.

reaction | equation | compartment | EC | gene rule | PMID
rxn06023_c0: CoA:apo-[acyl-carrier-protein] pantetheinephosphotransferase | CoA + apo-ACP <=> Adenosine 3-5-bisphosphate + ACP | cytosol | 2.7.8.-, 2.7.8.7 | GBRO_RS05285 and GBRO_RS09855 | -
rxn12510_c0: ATP:pantothenate 4'-phosphotransferase | ATP + PAN <=> ADP + H+ + 4-phosphopantothenate | cytosol | 2.7.1.33 | GBRO_RS19900 or (GBRO_RS08165 and GBRO_RS08940) | -
rxn09177_c0: (R)-4'-Phosphopantothenate:L-cysteine ligase | CTP + L-Cysteine + 4-phosphopantothenate => PPi + CMP + 2 H+ + (R)-4'-Phosphopantothenoyl-L-cysteine | cytosol | 6.3.2.5 | GBRO_RS11670 | -
rxn02341_c0: N-[(R)-4'-Phosphopantothenoyl]-L-cysteine carboxy-lyase | H+ + (R)-4'-Phosphopantothenoyl-L-cysteine => CO2 + Phosphopantetheine | cytosol | 4.1.1.36 | GBRO_RS11670 | -
rxn02175_c0: ATP:pantetheine-4'-phosphate adenylyltransferase | ATP + Phosphopantetheine <=> PPi + Dephospho-CoA | cytosol | 2.7.7.3 | GBRO_RS10250 | -
rxn00100_c0: ATP:dephospho-CoA 3'-phosphotransferase | ATP + Dephospho-CoA => ADP + CoA + H+ | cytosol | 2.7.1.24 | GBRO_RS14265 | -
rxn12512_c0: (R)-4'-Phosphopantothenate:L-cysteine ligase | ATP + L-Cysteine + 4-phosphopantothenate => PPi + AMP + 2 H+ + (R)-4'-Phosphopantothenoyl-L-cysteine | cytosol | 6.3.2.5, 6.3.2.51 | GBRO_RS11670 | -
rxn01790_c0: (R)-Pantoate:NADP+ 2-oxidoreductase | NADP + Pantoate <=> NADPH + H+ + 2-Dehydropantoate | cytosol | 1.1.1.169 | GBRO_RS16060 | -
rxn00912_c0: 5,10-Methylenetetrahydrofolate:3-methyl-2-oxobutanoate hydroxymethyltransferase | H2O + 3-Methyl-2-oxobutanoate + 5-10-Methylenetetrahydrofolate <=> Tetrahydrofolate + 2-Dehydropantoate | cytosol | 2.1.2.11 | GBRO_RS15355 | -
rxn02186_c0: 2,3-Dihydroxy-3-methylbutanoate:NADP+ oxidoreductase (isomerizing) | NADPH + H+ + ALCTT <=> NADP + 2,3-Dihydroxy-isovalerate | cytosol | 1.1.1.86 | GBRO_RS16060 | -
rxn00898_c0: 2,3-Dihydroxy-3-methylbutanoate hydro-lyase | 2,3-Dihydroxy-isovalerate => H2O + 3-Methyl-2-oxobutanoate | cytosol | 4.2.1.9 | GBRO_RS16080 and GBRO_RS12560 | -

Genes: GBRO_RS11670, GBRO_RS16080, GBRO_RS12560, GBRO_RS14265, GBRO_RS10250, GBRO_RS05285, GBRO_RS09855, GBRO_RS19900, GBRO_RS08165, GBRO_RS08940, GBRO_RS16060, GBRO_RS15355